Abiotrophia defectiva ATCC 49176 (cgj-tang/MAMBO_MCMC_run): NAD Metabolism
Organism: Abiotrophia defectiva ATCC 49176
6 reactions and 8 genes.
The model file names no subsystems; reactions are grouped by the subsystem or pathway that their identifiers have in BiGG, VMH, KEGG or MetaCyc, so a group may be only a fragment of its pathway.

reaction | equation | compartment | EC | gene rule | PMID
ASPO7: L-aspartate oxidase | L-aspartate(1-) + FMN -> Reduced FMN + H+ + Iminoaspartate | cytosol | 1.4.3.16 | 592010.4.peg.1537 | -
NADS2: NAD synthase (glutamine-hydrolysing) | ATP + Deamino-NAD+ + L-glutamine + H2O -> AMP + L-glutamate(1-) + H+ + NAD+ + Diphosphate | cytosol | 6.3.5.1 | 592010.4.peg.881 | -
NT5C: Nicotinate D-ribonucleotide phosphohydrolase | H2O + Nicotinate D-ribonucleotide -> Nicotinate D-ribonucleoside + phosphate | cytosol | 3.1.3.5 | 592010.4.peg.2838 | -
NP1_r: nucleotide phosphatase | H+ + Nicotinate + alpha-D-Ribose 1-phosphate <-> Nicotinate D-ribonucleoside + phosphate | cytosol | 2.4.2.1 | 592010.4.peg.245 or 592010.4.peg.2571 | -
PNP: purine-nucleoside phosphorylase | phosphate + N-Ribosylnicotinamide <-> H+ + Nicotinamide + alpha-D-Ribose 1-phosphate | cytosol | 3.4.2.1 | 592010.4.peg.245 or 592010.4.peg.2571 | -
THD1: NAD(P) transhydrogenase (B-specific) | NAD+ + NADPH <-> NADH + NADP+ | cytosol | 1.6.1.1 | 592010.4.peg.1015 or 592010.4.peg.1016 or 592010.4.peg.1014 | -